Transport reactions in Homo sapiens (part 10 of 21)
Subsystem of blankName (saracardoso/Metabolic_Models), a genome-scale metabolic model of Homo sapiens. It holds 4034 reactions and 586 genes.

- ATP [cytosol] + elaidate [cytosol] + H2O [cytosol] → ADP [cytosol] + elaidate [extracellular] + H+ [cytosol] + Pi [cytosol]. MAR00269, encoded by ABCA1. PMID 16858612.
- EPA [extracellular] → EPA [cytosol]. MAR00360, encoded by SLC27A6 or FABP3 or SLC27A1 or CD36 or SLC27A3 or FABP2 or FABP1 or FABP7 or FABP5 or SLC27A4 or FABP6 or FABP4 or FABP12 or FABP9.
- ATP [cytosol] + EPA [cytosol] + H2O [cytosol] → ADP [cytosol] + EPA [extracellular] + H+ [cytosol] + Pi [cytosol]. MAR00363, encoded by ABCA1. Closed in the default model.
- EPA [cytosol] ⇌ EPA [peroxisome]. MAR02575, no gene assigned.
- EPA [cytosol] ⇌ EPA [nucleus]. MAR02564, no gene assigned.
- EPA + H+ + NADPH + O2 → (18R)-HEPE + H2O + NADP+ in the cytosol. MAR02585 (EC 1.14.99.1), encoded by PTGS2 or PTGS1.
- (18R)-HEPE [cytosol] + ATP [cytosol] + H2O [cytosol] → ADP [cytosol] + H+ [cytosol] + Pi [cytosol] + (18R)-HEPE [extracellular]. Transport (ATP-Dependent) into Extracellular Space (EC 3.6.3.44), encoded by ABCC1 or ABCC4. PMID 18353444, 23945567.
- EPA [cytosol] ⇌ EPA [endoplasmic reticulum]. MAR02569, no gene assigned.
- henicosanoic acid [extracellular] → henicosanoic acid [cytosol]. MAR00308, encoded by SLC27A6 or FABP3 or SLC27A1 or CD36 or SLC27A3 or FABP2 or FABP1 or FABP7 or FABP5 or SLC27A4 or FABP6 or FABP4 or FABP12 or FABP9.
- ATP [cytosol] + H2O [cytosol] + henicosanoic acid [cytosol] → ADP [cytosol] + H+ [cytosol] + henicosanoic acid [extracellular] + Pi [cytosol]. MAR00311, encoded by ABCA1. Closed in the default model.
- lauric acid [extracellular] → lauric acid [cytosol]. MAR00187, encoded by SLC27A6 or FABP3 or SLC27A1 or CD36 or SLC27A3 or FABP2 or FABP1 or FABP7 or FABP5 or SLC27A4 or FABP6 or FABP4 or FABP12 or FABP9. PMID 12856180, 12883891, 11023036, 1554704, 18021224, 4553030, 793184, 8725559, 8781017, 12739169. Closed in the default model.
- ATP [cytosol] + H2O [cytosol] + lauric acid [cytosol] → ADP [cytosol] + H+ [cytosol] + lauric acid [extracellular] + Pi [cytosol]. MAR00190, encoded by CA12 or CA2 or CA9 or CA14 or CA6 or CA1 or NAE1 or CA3 or ABCA1 or AP1G1 or CA4 or CA7 or CA5B or CA5A or CA8 or CA13. PMID 16858612.
- lignocerate [extracellular] → lignocerate [cytosol]. MAR00330, encoded by SLC27A6 or FABP3 or SLC27A1 or CD36 or SLC27A3 or FABP2 or FABP1 or FABP7 or FABP5 or SLC27A4 or FABP6 or FABP4 or FABP12 or FABP9. PMID 12856180, 12883891, 11023036, 1554704, 18021224, 4553030, 793184, 8725559, 8781017, 12739169. Closed in the default model.
- ATP [cytosol] + H2O [cytosol] + lignocerate [cytosol] → ADP [cytosol] + H+ [cytosol] + lignocerate [extracellular] + Pi [cytosol]. MAR00335, encoded by ABCA1. PMID 16858612.
- lignocerate [extracellular] + Na+ [extracellular] → lignocerate [cytosol] + Na+ [cytosol]. MAR08946 (EC 6.2.1.-), encoded by SLC27A6 or SLC27A1 or SLC27A3 or SLC27A4. Closed in the default model.
- ATP [cytosol] + CoA [cytosol] + lignocerate [extracellular] → AMP [cytosol] + PPi [cytosol] + tetracosanoyl-CoA [cytosol]. Lignocerate Transport by FATP, encoded by SLC27A1 or SLC27A2. Closed in the default model.
- tetracosanoyl-CoA [cytosol] → tetracosanoyl-CoA [peroxisome]. MAR03019, encoded by ABCD1. Closed in the default model.
- ATP [cytosol] + H2O [cytosol] + tetracosanoyl-CoA [cytosol] → ADP [cytosol] + H+ [cytosol] + Pi [cytosol] + tetracosanoyl-CoA [peroxisome]. Transport of Lignocericyl Coenzyme A from Cytosol to Peroxisome., encoded by ABCD1 and ABCD2. PMID 17039367, 11248239, 18854420. Closed in the default model.
- linoleate [extracellular] → linoleate [cytosol]. MAR00396, encoded by SLC27A6 or FABP3 or SLC27A1 or CD36 or SLC27A3 or FABP2 or FABP1 or FABP7 or FABP5 or SLC27A4 or FABP6 or FABP4 or FABP12 or FABP9. PMID 12883891, 12856180, 11023036, 1554704, 18021224, 4553030, 793184, 8725559, 8781017, 12739169.
- ATP [cytosol] + H2O [cytosol] + linoleate [cytosol] → ADP [cytosol] + H+ [cytosol] + linoleate [extracellular] + Pi [cytosol]. MAR00399, encoded by ABCA1. PMID 16858612. Closed in the default model.
- ATP [cytosol] + CoA [cytosol] + linoleate [extracellular] → AMP [cytosol] + linoleoyl-CoA [cytosol] + PPi [cytosol]. Uptake of Linoleic Acid, encoded by SLC27A4. PMID 10518211, 20086080, 12856180, 26635907. Closed in the default model.
- ATP [cytosol] + H2O [cytosol] + linoleoyl-CoA [cytosol] → ADP [cytosol] + H+ [cytosol] + linoleoyl-CoA [peroxisome] + Pi [cytosol]. MAR03013, encoded by IDH3G or PDZD4 or ABCD1 or SLC6A8 or PNCK or DUSP9 or SSR4 or SRPK3 or BCAP31 or PLXNB3 or L1CAM. PMID 18619829.
- linoleoyl-CoA [cytosol] ⇌ linoleoyl-CoA [endoplasmic reticulum]. Transport Reaction (EC 2.3.1.15), no gene assigned. PMID 17466261.
- margaric acid [extracellular] → margaric acid [cytosol]. MAR00236, encoded by SLC27A6 or FABP3 or SLC27A1 or CD36 or SLC27A3 or FABP2 or FABP1 or FABP7 or FABP5 or SLC27A4 or FABP6 or FABP4 or FABP12 or FABP9.
- ATP [cytosol] + H2O [cytosol] + margaric acid [cytosol] → ADP [cytosol] + H+ [cytosol] + margaric acid [extracellular] + Pi [cytosol]. MAR00239, encoded by ABCA1. Closed in the default model.
- mead acid [extracellular] → mead acid [cytosol]. MAR00304, encoded by SLC27A6 or FABP3 or SLC27A1 or CD36 or SLC27A3 or FABP2 or FABP1 or FABP7 or FABP5 or SLC27A4 or FABP6 or FABP4 or FABP12 or FABP9. Closed in the default model.
- ATP [cytosol] + H2O [cytosol] + mead acid [cytosol] → ADP [cytosol] + H+ [cytosol] + mead acid [extracellular] + Pi [cytosol]. MAR00307, encoded by ABCA1.
- myristic acid [extracellular] → myristic acid [cytosol]. MAR00195, encoded by SLC27A6 or FABP3 or SLC27A1 or CD36 or SLC27A3 or FABP2 or FABP1 or FABP7 or FABP5 or SLC27A4 or FABP6 or FABP4 or FABP12 or FABP9. PMID 12856180, 12883891, 11023036, 1554704, 18021224, 4553030, 793184, 8725559, 8781017, 12739169. Closed in the default model.
- ATP [cytosol] + H2O [cytosol] + myristic acid [cytosol] → ADP [cytosol] + H+ [cytosol] + myristic acid [extracellular] + Pi [cytosol]. MAR00198, encoded by ABCA1. PMID 16858612.
- ATP [cytosol] + CoA [cytosol] + myristic acid [extracellular] → AMP [cytosol] + myristoyl-CoA [cytosol] + PPi [cytosol]. Uptake of Hexadecanoate, no gene assigned. PMID 10518211, 20086080, 12856180, 26635907. Closed in the default model.
- SMCFA-blood-pool → 0.125 butyrate + 0.125 decanoic acid + 0.125 heptylic acid + 0.125 hexanoic acid + 0.125 nonanoic acid + 0.125 octanoic acid + 0.125 undecylic acid + 0.125 valeric acid in the extracellular. MAR00017, no gene assigned. Closed in the default model.
- decanoic acid [extracellular] ⇌ decanoic acid [cytosol]. MAR00179, encoded by SLC27A6 or FABP3 or SLC27A1 or CD36 or SLC27A3 or FABP2 or FABP1 or FABP7 or FABP5 or SLC27A4 or FABP6 or FABP4 or FABP12 or FABP9. PMID 12856180, 12883891, 11023036, 1554704, 18021224, 4553030, 793184, 8725559, 8781017, 12739169.
- ATP [cytosol] + decanoic acid [cytosol] + H2O [cytosol] → ADP [cytosol] + decanoic acid [extracellular] + H+ [cytosol] + Pi [cytosol]. ATP-Binding Cassette (ABC) Tcdb:3.A.1.211.1 (EC 1.3.1.27), encoded by ABCA1. PMID 16858612. Closed in the default model.
- heptylic acid [extracellular] → heptylic acid [cytosol]. MAR00170, encoded by SLC27A6 or FABP3 or SLC27A1 or CD36 or SLC27A3 or FABP2 or FABP1 or FABP7 or FABP5 or SLC27A4 or FABP6 or FABP4 or FABP12 or FABP9. Closed in the default model.
- hexanoic acid [extracellular] ⇌ hexanoic acid [cytosol]. MAR00167, encoded by SLC27A6 or FABP3 or SLC27A1 or CD36 or SLC27A3 or FABP2 or FABP1 or FABP7 or FABP5 or SLC27A4 or FABP6 or FABP4 or FABP12 or FABP9.
- nonanoic acid [extracellular] ⇌ nonanoic acid [cytosol]. MAR00176, encoded by SLC27A6 or FABP3 or SLC27A1 or CD36 or SLC27A3 or FABP2 or FABP1 or FABP7 or FABP5 or SLC27A4 or FABP6 or FABP4 or FABP12 or FABP9.
- octanoic acid [extracellular] ⇌ octanoic acid [cytosol]. MAR00173, encoded by SLC27A6 or FABP3 or SLC27A1 or CD36 or SLC27A3 or FABP2 or FABP1 or FABP7 or FABP5 or SLC27A4 or FABP6 or FABP4 or FABP12 or FABP9.
- undecylic acid [extracellular] → undecylic acid [cytosol]. MAR00183, encoded by SLC27A6 or FABP3 or SLC27A1 or CD36 or SLC27A3 or FABP2 or FABP1 or FABP7 or FABP5 or SLC27A4 or FABP6 or FABP4 or FABP12 or FABP9. Closed in the default model.
- valeric acid [extracellular] ⇌ valeric acid [cytosol]. MAR00164, encoded by SLC27A6 or FABP3 or SLC27A1 or CD36 or SLC27A3 or FABP2 or FABP1 or FABP7 or FABP5 or SLC27A4 or FABP6 or FABP4 or FABP12 or FABP9.
- phytanic acid [extracellular] → phytanic acid [cytosol]. MAR00440, no gene assigned.
- phytanic acid [cytosol] → phytanic acid [peroxisome]. MAR03478, no gene assigned. Closed in the default model.
- ATP [cytosol] + bile-PC pool [cytosol] + H2O [cytosol] → ADP [cytosol] + bile-PC pool [extracellular] + H+ [cytosol] + Pi [cytosol]. MAR00470, encoded by ABCB4. PMID 12663868, 16622704, 17404808. Closed in the default model.
- glucosylceramide pool [cytosol] ⇌ glucosylceramide pool [extracellular]. MAR00770, encoded by GLTP.
- ATP [Golgi apparatus] + glucosylceramide pool [extracellular] + H2O [Golgi apparatus] → ADP [Golgi apparatus] + glucosylceramide pool [Golgi apparatus] + H+ [Golgi apparatus] + Pi [Golgi apparatus]. Endocytosis of Glucosylceramide, no gene assigned. Closed in the default model.
- glucosylceramide pool [Golgi apparatus] → glucosylceramide pool [extracellular]. Vesicle Transport of Glucosylceramide from Golgi to Extracellular, no gene assigned. Closed in the default model.
- ATP [lysosome] + glucosylceramide pool [extracellular] + H2O [lysosome] → ADP [lysosome] + glucosylceramide pool [lysosome] + H+ [lysosome] + Pi [lysosome]. Endocytosis of Glucosylceramide, no gene assigned. Closed in the default model.
- sphingosine-1-phosphate [cytosol] ⇌ sphingosine-1-phosphate [extracellular]. MAR00782, no gene assigned.
- D-lactate [extracellular] + H+ [extracellular] → D-lactate [cytosol] + H+ [cytosol]. MAR03858, encoded by SLC16A8 or SLC16A6 or SLC16A7 or SLC16A3 or SLC16A1 or SLC16A4 or SLC16A5.
- D-lactate [cytosol] + H+ [cytosol] ⇌ D-lactate [mitochondria] + H+ [mitochondria]. MAR08513, encoded by SLC16A1.
- O2- [cytosol] ⇌ O2- [extracellular]. MAR03959, no gene assigned.
- ATP + H2O → ADP + H+ + Pi in the cytosol. MAR03964, no gene assigned. Closed in the default model.
- pyridoxal [cytosol] ⇌ pyridoxal [extracellular]. MAR04062, no gene assigned. PMID 14977409, 4469603.
- pyridoxal-phosphate [cytosol] ⇌ pyridoxal-phosphate [extracellular]. MAR04063, no gene assigned. PMID 14977409.
- xanthurenate [cytosol] ⇌ xanthurenate [extracellular]. MAR04249, no gene assigned. PMID 18124509, 6027578.
- methylimidazoleacetic acid [cytosol] ⇌ methylimidazoleacetic acid [extracellular]. MAR04432, no gene assigned.
- adenine [cytosol] ⇌ adenine [extracellular]. MAR04847, encoded by SLC29A2. PMID 12838422, 168203, 3728675, 8438778, 12006583, 14747464, 16595656, 17187757, 17279066, 6778226, 7479738, 7419607, 1260500.
- hypoxanthine [cytosol] ⇌ hypoxanthine [extracellular]. MAR04848, encoded by SLC29A2. PMID 12838422, 168203, 3728675, 8438778, 12006583, 14747464, 16595656, 17187757, 17279066, 6778226, 7479738, 7419607, 1260500.
- NH3 [cytosol] → NH3 [extracellular]. MAR04873, encoded by RHAG. PMID 3888072. Closed in the default model.
- uracil [cytosol] ⇌ uracil [extracellular]. MAR04882, encoded by SLC29A2. PMID 12838422, 168203, 3728675, 8438778, 12006583, 14747464, 16595656, 17187757, 17279066, 6778226, 7479738, 7419607, 1260500.
- H2O [cytosol] ⇌ H2O [extracellular]. MAR04885, encoded by AQP6 or SLC5A1 or AQP8 or AQP10 or AQP5 or AQP7 or AQP3 or AQP2 or AQP4 or AQP1 or AQP7B. PMID 3888072, 4684694.
- O2 [cytosol] ⇌ O2 [extracellular]. MAR04896, no gene assigned.
- 3 Na+ [extracellular] + Pi [extracellular] → 3 Na+ [cytosol] + Pi [cytosol]. MAR04910, encoded by SLC17A2 or SLC17A3 or SLC17A1 or SLC34A1 or SLC17A4 or SLC34A2. PMID 12750889, 12759754, 12806205, 12811560. Closed in the default model.
- 3 Na+ [extracellular] + 2 Pi [extracellular] → 3 Na+ [cytosol] + 2 Pi [cytosol]. MAR04911, encoded by SLC20A1 or SLC20A2. Closed in the default model.
- 2 Na+ [extracellular] + Pi [extracellular] → 2 Na+ [cytosol] + Pi [cytosol]. MAR04912, encoded by SLC20A1 or SLC20A2 or SLC34A3. Closed in the default model.
- CO2 [cytosol] ⇌ CO2 [extracellular]. MAR04919, no gene assigned. PMID 3888072, 911815.
- 3 Na+ [extracellular] + succinate [extracellular] → 3 Na+ [cytosol] + succinate [cytosol]. MAR04938, encoded by SLC13A3. PMID 12739168, 12915942. Closed in the default model.
- 2 Na+ [extracellular] + succinate [extracellular] → 2 Na+ [cytosol] + succinate [cytosol]. MAR04939, encoded by SLC13A2. Closed in the default model.
- UTP [cytosol] ⇌ UTP [extracellular]. MAR04947, no gene assigned. PMID 179827, 9305892.
- acetaldehyde [cytosol] ⇌ acetaldehyde [extracellular]. MAR04948, no gene assigned.
- urea [cytosol] → urea [extracellular]. MAR04949, encoded by AQP9 or SLC14A2 or SLC14A1. PMID 10505683, 10747366, 11546670, 12571750, 12856182, 8514890, 9124577. Closed in the default model.
- H2O [cytosol] + urea [cytosol] ⇌ H2O [extracellular] + urea [extracellular]. MAR08861, encoded by SLC14A2 or SLC14A1.
- nicotinamide [cytosol] ⇌ nicotinamide [extracellular]. MAR04969, no gene assigned. PMID 17928533.
- thymine [cytosol] ⇌ thymine [extracellular]. MAR04980, encoded by SLC29A2. PMID 12838422, 168203, 3728675, 8438778, 12006583, 14747464, 16595656, 17187757, 17279066, 6778226, 7479738, 7419607, 1260500.
- guanine [cytosol] ⇌ guanine [extracellular]. MAR04985, encoded by SLC29A2. PMID 12838422, 168203, 3728675, 8438778, 12006583, 14747464, 16595656, 17187757, 17279066, 6778226, 7479738, 7419607, 1260500.
- H2S [cytosol] ⇌ H2S [extracellular]. MAR04990, no gene assigned.
- pyridoxine [cytosol] ⇌ pyridoxine [extracellular]. MAR04993, no gene assigned. PMID 14977409.
- spermidine [cytosol] ⇌ spermidine [extracellular]. MAR04994, encoded by SLC22A1. PMID 1526979.
- glucosamine [extracellular] → glucosamine [cytosol]. MAR04996, encoded by SLC2A1 or SLC2A2 or SLC2A4. PMID 12750891.
- ethanol [cytosol] ⇌ ethanol [extracellular]. MAR05000, no gene assigned.
- ribitol [cytosol] ⇌ ribitol [extracellular]. MAR05002, no gene assigned. PMID 15234337.
- bilirubin [extracellular] + Na+ [extracellular] → bilirubin [cytosol] + Na+ [cytosol]. MAR05005, encoded by CP. PMID 11023036, 1554704, 18021224, 4553030, 8725559. Closed in the default model.
- NO [cytosol] ⇌ NO [extracellular]. MAR05009, no gene assigned.
- pyridoxamine [cytosol] ⇌ pyridoxamine [extracellular]. MAR05010, no gene assigned. PMID 14977409.
- methylglyoxal [cytosol] ⇌ methylglyoxal [extracellular]. MAR05011, no gene assigned.
- D-3-amino-isobutanoate [cytosol] → D-3-amino-isobutanoate [extracellular]. MAR05020, no gene assigned.
- NH4+ [cytosol] ⇌ NH4+ [extracellular]. MAR05023, encoded by RHAG.
- albumin [cytosol] → albumin [extracellular]. MAR05198, no gene assigned. PMID 15843442, 2396980, 3578517, 9160046. Closed in the default model.
- albumin [extracellular] → albumin [lysosome]. MAR05197, no gene assigned. PMID 15843442, 2396980, 3578517, 9160046. Closed in the default model.
- antichymotrypsin [cytosol] → antichymotrypsin [extracellular]. MAR05200, no gene assigned. Closed in the default model.
- antichymotrypsin [extracellular] → antichymotrypsin [lysosome]. MAR05199, no gene assigned. Closed in the default model.
- antitrypsin [cytosol] → antitrypsin [extracellular]. MAR05202, no gene assigned. PMID 12023832, 15843442, 2396980, 3578517, 7544533, 9160046. Closed in the default model.
- antitrypsin [extracellular] → antitrypsin [lysosome]. MAR05201, no gene assigned. PMID 12023832, 15843442, 2396980, 3578517, 7544533, 9160046. Closed in the default model.
- apoA1 [cytosol] ⇌ apoA1 [extracellular]. MAR05206, no gene assigned. PMID 15976321, 16680030.
- apoA1 [extracellular] → apoA1 [lysosome]. MAR05204, no gene assigned. PMID 12006608. Closed in the default model.
- fibrinogen [cytosol] → fibrinogen [extracellular]. MAR05213, no gene assigned. PMID 10766195, 11460506, 18676163, 2695254. Closed in the default model.
- fibrinogen [extracellular] → fibrinogen [lysosome]. MAR05212, no gene assigned. PMID 10766195, 11460506, 18676163, 2695254. Closed in the default model.
- haptoglobin [cytosol] → haptoglobin [extracellular]. MAR05215, no gene assigned. Closed in the default model.
- haptoglobin [extracellular] → haptoglobin [lysosome]. MAR05214, no gene assigned. Closed in the default model.
- plasminogen [cytosol] → plasminogen [extracellular]. MAR05216, no gene assigned. Closed in the default model.
- plasminogen [extracellular] → plasminogen [lysosome]. MAR05217, no gene assigned. Closed in the default model.
- prothrombin [cytosol] → prothrombin [extracellular]. MAR05219, no gene assigned. Closed in the default model.
- prothrombin [extracellular] → prothrombin [lysosome]. MAR05218, no gene assigned. Closed in the default model.
- MAM00186c [cytosol] ⇌ MAM00186s [extracellular]. MAR05221, no gene assigned.
- MAM00186s [extracellular] → MAM00186l [lysosome]. MAR05220, no gene assigned. Closed in the default model.
- LPL [cytosol] → LPL [extracellular]. MAR05231, no gene assigned. Closed in the default model.
- HDL remnant [extracellular] → HDL remnant [lysosome]. MAR05232, no gene assigned. Closed in the default model.
- HDL [endoplasmic reticulum] → HDL [extracellular]. MAR05236, no gene assigned.
- LDL remnant [extracellular] → LDL remnant [lysosome]. MAR05237, no gene assigned. Closed in the default model.
- LDL [endoplasmic reticulum] → LDL [extracellular]. MAR05240, no gene assigned. Closed in the default model.
- chylomicron remnant [extracellular] → chylomicron remnant [lysosome]. MAR05246, encoded by LDLR.
- ATP [cytosol] + H2O [cytosol] + K+ [extracellular] + Na+ [cytosol] → ADP [cytosol] + H+ [cytosol] + K+ [cytosol] + Na+ [extracellular] + Pi [cytosol]. MAR05295 (EC 3.6.3.9), encoded by (ATP1B4 and FXYD2 and ATP1A1) or (ATP1A2 and ATP1B2 and FXYD2) or (ATP1A2 and ATP1B3 and FXYD2) or (ATP1B4 and ATP1A3 and FXYD2) or (ATP1A3 and FXYD2 and ATP1B1) or (ATP1A3 and ATP1B2 and FXYD2) or (ATP1B3 and ATP1A3 and FXYD2) or (ATP1B4 and ATP1A4 and FXYD2) or (ATP1A4 and FXYD2 and ATP1B1) or (ATP1B2 and ATP1A4 and FXYD2) or (ATP1B3 and ATP1A4 and FXYD2) or (FXYD2 and ATP1B1 and ATP1A1) or (ATP1B2 and FXYD2 and ATP1A1) or (ATP1B3 and FXYD2 and ATP1A1) or (ATP1A2 and ATP1B4 and FXYD2) or (ATP1A2 and FXYD2 and ATP1B1). PMID 2835623, 6258180. Closed in the default model.
- methanol [cytosol] ⇌ methanol [extracellular]. MAR05296, no gene assigned.
- ATP [cytosol] ⇌ ATP [extracellular]. MAR05303, no gene assigned. PMID 10913128, 11147574, 11557556, 12269403, 14613890, 15210701, 15958381, 17124168, 179827, 18697206, 3031070, 3244197, 9305892.
- H+ [extracellular] + Pi [extracellular] → H+ [cytosol] + Pi [cytosol]. MAR05413, encoded by SLC20A1 or SLC20A2. Closed in the default model.
- ATP [cytosol] + H2O [cytosol] + 2 K+ [extracellular] + 3 Na+ [cytosol] → ADP [cytosol] + H+ [cytosol] + 2 K+ [cytosol] + 3 Na+ [extracellular] + Pi [cytosol]. MAR05429, encoded by (ATP1B4 and FXYD2 and ATP1A1) or (ATP1A2 and ATP1B2 and FXYD2) or (ATP1A2 and ATP1B3 and FXYD2) or (ATP1B4 and ATP1A3 and FXYD2) or (ATP1A3 and FXYD2 and ATP1B1) or (ATP1A3 and ATP1B2 and FXYD2) or (ATP1B3 and ATP1A3 and FXYD2) or (ATP1B4 and ATP1A4 and FXYD2) or (ATP1A4 and FXYD2 and ATP1B1) or (ATP1B2 and ATP1A4 and FXYD2) or (ATP1B3 and ATP1A4 and FXYD2) or (FXYD2 and ATP1B1 and ATP1A1) or (ATP1B2 and FXYD2 and ATP1A1) or (ATP1B3 and FXYD2 and ATP1A1) or (ATP1A2 and ATP1B4 and FXYD2) or (ATP1A2 and FXYD2 and ATP1B1). Closed in the default model.
- H+ [cytosol] + Na+ [extracellular] → H+ [extracellular] + Na+ [cytosol]. MAR05430, encoded by SLC9A3 or SLC9A1 or SLC9A2 or SLC9A5 or SLC9A4 or SLC9A9. Closed in the default model.
- K+ [cytosol] → K+ [extracellular]. MAR05433, encoded by (ABCC8 and KCNJ8) or (ABCC9 and KCNJ8) or (ABCC8 and KCNJ11) or (ABCC9 and KCNJ11). Closed in the default model.
- 2 Na+ [extracellular] + taurolithocholate [extracellular] → 2 Na+ [cytosol] + taurolithocholate [cytosol]. MAR05435, encoded by SLC10A1 or SLC10A2. PMID 11076396, 11819755, 17404808, 6384004. Closed in the default model.
- glycolithocholate [extracellular] + 2 Na+ [extracellular] → glycolithocholate [cytosol] + 2 Na+ [cytosol]. MAR05436, encoded by SLC10A1 or SLC10A2. PMID 11076396, 11819755, 17404808, 6384004.
- 2 Na+ [extracellular] + tauroursodeoxycholate [extracellular] → 2 Na+ [cytosol] + tauroursodeoxycholate [cytosol]. MAR05437, encoded by SLC10A1 or SLC10A2. PMID 11076396, 11819755, 17404808, 6384004. Closed in the default model.
- glycoursodeoxycholate [extracellular] + 2 Na+ [extracellular] → glycoursodeoxycholate [cytosol] + 2 Na+ [cytosol]. MAR05438, encoded by SLC10A1 or SLC10A2. PMID 11076396, 11819755, 17404808, 6384004. Closed in the default model.
- bilirubin [extracellular] → bilirubin [cytosol]. MAR05440, no gene assigned. PMID 12883891, 12856180, 11023036, 1554704, 18021224, 4553030, 793184, 8725559, 8781017, 12739169. Closed in the default model.
- citrate [extracellular] + H+ [extracellular] → citrate [cytosol] + H+ [cytosol]. MAR05993, no gene assigned. Closed in the default model.
- citrate [extracellular] + Na+ [extracellular] → citrate [cytosol] + Na+ [cytosol]. MAR05994, encoded by SLC13A2 or SLC13A5. Closed in the default model.
- citrate [extracellular] + 2 Na+ [extracellular] → citrate [cytosol] + 2 Na+ [cytosol]. MAR05995, encoded by SLC13A2. Closed in the default model.
- citrate [extracellular] + 3 Na+ [extracellular] → citrate [cytosol] + 3 Na+ [cytosol]. MAR05996, encoded by SLC7A6 or SLC13A3. PMID 12739168, 12915942. Closed in the default model.
- citrate [extracellular] + 4 Na+ [extracellular] → citrate [cytosol] + 4 Na+ [cytosol]. MAR05997, encoded by SLC13A5. PMID 12915942.
- Na+ [extracellular] + Pi [extracellular] → Na+ [cytosol] + Pi [cytosol]. MAR06057, encoded by SLC17A1. PMID 12811560. Closed in the default model.
- prostaglandin F2alpha [extracellular] → prostaglandin F2alpha [cytosol]. MAR06247, encoded by SLC22A2 or SLC22A3 or SLCO2A1 or SLC22A1. PMID 12883891, 12856180, 11023036, 1554704, 18021224, 4553030, 793184, 8725559, 8781017, 12739169. Closed in the default model.
- 20-hydroxy-arachidonate [cytosol] → 20-hydroxy-arachidonate [extracellular]. MAR06252, no gene assigned. PMID 12883891, 12856180, 11023036, 1554704, 18021224, 4553030, 793184, 8725559, 8781017, 12739169. Closed in the default model.
- prostaglandin D2 [extracellular] → prostaglandin D2 [cytosol]. MAR06266, encoded by SLCO2A1. PMID 12883891, 12856180, 11023036, 1554704, 18021224, 4553030, 793184, 8725559, 8781017, 12739169. Closed in the default model.
- ATP [cytosol] + H2O [cytosol] + lipoic acid [extracellular] + 2 Na+ [extracellular] → ADP [cytosol] + H+ [cytosol] + lipoic acid [cytosol] + 2 Na+ [cytosol] + Pi [cytosol]. MAR06406, encoded by SLC5A6. PMID 16415531. Closed in the default model.
- alpha-tocotrienol [cytosol] ⇌ alpha-tocotrienol [extracellular]. MAR06424, no gene assigned.
- gamma-tocotrienol [extracellular] → gamma-tocotrienol [cytosol]. MAR06439, no gene assigned.
- gamma-tocotrienol [cytosol] → gamma-tocotrienol [endoplasmic reticulum]. MAR06440, no gene assigned. Closed in the default model.
- gamma-tocopherol [cytosol] ⇌ gamma-tocopherol [extracellular]. MAR06462, no gene assigned.
- alpha-tocopherol [cytosol] ⇌ alpha-tocopherol [extracellular]. MAR06474, encoded by NPC1L1 and SCARB1.
- FAD [cytosol] ⇌ FAD [extracellular]. MAR06512, encoded by MTREX or PHPT1 or MTMR1 or PLPP1 or TRNT1 or MTMR2 or SGPP1 or MTMR6 or PLPP2 or PLPP3 or SGPP2. PMID 14977409, 17466261.
- hydrogen-cyanide [cytosol] ⇌ hydrogen-cyanide [extracellular]. MAR06516, no gene assigned.
- retinol [extracellular] → retinol [cytosol]. MAR06628, encoded by (RBP1 and STRA6 and RBP4) or (RBP2 and STRA6 and RBP4).
- retinol [cytosol] ⇌ retinol [endoplasmic reticulum]. MAR06629, no gene assigned.
- benzo[a]pyrene [extracellular] → benzo[a]pyrene [cytosol]. MAR07109, no gene assigned. Closed in the default model.
- naphthalene [extracellular] → naphthalene [cytosol]. MAR07111, no gene assigned. Closed in the default model.
- aflatoxin B1 [extracellular] → aflatoxin B1 [cytosol]. MAR07113, no gene assigned. Closed in the default model.
- trichloroethene [extracellular] → trichloroethene [cytosol]. MAR07115, no gene assigned. Closed in the default model.
- bromobenzene [extracellular] → bromobenzene [cytosol]. MAR07117, no gene assigned. Closed in the default model.
- 7,12-dimethylbenz[a]anthracene [extracellular] → 7,12-dimethylbenz[a]anthracene [cytosol]. MAR07119, no gene assigned. Closed in the default model.
- 4-(n-nitrosomethylamino)-1-(3-pyridyl)-1-butanone [extracellular] → 4-(n-nitrosomethylamino)-1-(3-pyridyl)-1-butanone [cytosol]. MAR07121, no gene assigned. Closed in the default model.
- 1-nitronaphthalene [extracellular] → 1-nitronaphthalene [cytosol]. MAR07123, no gene assigned. Closed in the default model.
- 1,1-dichloroethylene [extracellular] → 1,1-dichloroethylene [cytosol]. MAR07125, no gene assigned. Closed in the default model.
- 1,2-dibromoethane [extracellular] → 1,2-dibromoethane [cytosol]. MAR07127, no gene assigned. Closed in the default model.
- heparan sulfate proteoglycan [Golgi apparatus] → heparan sulfate proteoglycan [extracellular]. MAR07223, no gene assigned.
- heparan sulfate proteoglycan [extracellular] → heparan sulfate proteoglycan [lysosome]. MAR07224, no gene assigned.
- xylitol [cytosol] ⇌ xylitol [extracellular]. MAR07253, no gene assigned.
- keratan sulfate I [Golgi apparatus] → keratan sulfate I [extracellular]. MAR07372, no gene assigned. Closed in the default model.
- keratan sulfate I [extracellular] → keratan sulfate I [lysosome]. MAR07374, no gene assigned.
- keratan sulfate II (core 2-linked) [Golgi apparatus] → keratan sulfate II (core 2-linked) [extracellular]. MAR07453, no gene assigned. Closed in the default model.
- keratan sulfate II (core 2-linked) [extracellular] → keratan sulfate II (core 2-linked) [lysosome]. MAR07454, no gene assigned.
- keratan sulfate II (core 4-linked) [Golgi apparatus] → keratan sulfate II (core 4-linked) [extracellular]. MAR07482, no gene assigned. Closed in the default model.
- keratan sulfate II (core 4-linked) [extracellular] → keratan sulfate II (core 4-linked) [lysosome]. MAR07483, no gene assigned.
- chondroitin sulfate A (GalNAc4S-GlcA) proteoglycan [Golgi apparatus] → chondroitin sulfate A (GalNAc4S-GlcA) proteoglycan [extracellular]. MAR07499, encoded by SLC29A2.
- chondroitin sulfate A (GalNAc4S-GlcA) proteoglycan [extracellular] → chondroitin sulfate A (GalNAc4S-GlcA) proteoglycan [lysosome]. MAR07500, no gene assigned.
- chondroitin sulfate B - dermatan sulfate (IdoA2S-GalNAc4S) proteoglycan [Golgi apparatus] → chondroitin sulfate B - dermatan sulfate (IdoA2S-GalNAc4S) proteoglycan [extracellular]. MAR07511, no gene assigned. Closed in the default model.
- chondroitin sulfate B - dermatan sulfate (IdoA2S-GalNAc4S) proteoglycan [extracellular] → chondroitin sulfate B - dermatan sulfate (IdoA2S-GalNAc4S) proteoglycan [lysosome]. MAR07512, no gene assigned.
- chondroitin sulfate C (GalNAc6S-GlcA) proteoglycan [Golgi apparatus] → chondroitin sulfate C (GalNAc6S-GlcA) proteoglycan [extracellular]. MAR07523, no gene assigned. Closed in the default model.
- chondroitin sulfate C (GalNAc6S-GlcA) proteoglycan [extracellular] → chondroitin sulfate C (GalNAc6S-GlcA) proteoglycan [lysosome]. MAR07524, no gene assigned.
- chondroitin sulfate D (GlcNAc6S-GlcA2S) proteoglycan [Golgi apparatus] → chondroitin sulfate D (GlcNAc6S-GlcA2S) proteoglycan [extracellular]. MAR07539, no gene assigned. Closed in the default model.
- chondroitin sulfate D (GlcNAc6S-GlcA2S) proteoglycan [extracellular] → chondroitin sulfate D (GlcNAc6S-GlcA2S) proteoglycan [lysosome]. MAR07540, no gene assigned.
- chondroitin sulfate E (GalNAc4,6diS-GlcA) proteoglycan [Golgi apparatus] → chondroitin sulfate E (GalNAc4,6diS-GlcA) proteoglycan [extracellular]. MAR07555, no gene assigned. Closed in the default model.
- chondroitin sulfate E (GalNAc4,6diS-GlcA) proteoglycan [extracellular] → chondroitin sulfate E (GalNAc4,6diS-GlcA) proteoglycan [lysosome]. MAR07556, no gene assigned.
- PA6 [Golgi apparatus] → PA6 [extracellular]. MAR07579, no gene assigned.
- PA6 [extracellular] → PA6 [lysosome]. MAR07581, no gene assigned. Closed in the default model.
- n2m2nmasn [Golgi apparatus] ⇌ n2m2nmasn [extracellular]. MAR07583, no gene assigned.
- n2m2nmasn [extracellular] → n2m2nmasn [lysosome]. MAR07584, no gene assigned.
- 2-acetyl-1-alkyl-sn-glycero-3-phosphocholine [cytosol] ⇌ 2-acetyl-1-alkyl-sn-glycero-3-phosphocholine [extracellular]. MAR07608, no gene assigned.
- 1-organyl-2-lyso-sn-glycero-3-phosphocholine [cytosol] → 1-organyl-2-lyso-sn-glycero-3-phosphocholine [extracellular]. MAR07609, no gene assigned. Closed in the default model.
- 3 5-hydroxy-L-tryptophan [cytosol] + 2 ATP [cytosol] + 2 H2O [cytosol] → 3 5-hydroxy-L-tryptophan [extracellular] + 2 ADP [cytosol] + 2 H+ [cytosol] + 2 Pi [cytosol]. MAR07634, encoded by SLC18A1 or SLC18A2.
- 3 adrenaline [cytosol] + 2 ATP [cytosol] + 2 H2O [cytosol] → 2 ADP [cytosol] + 3 adrenaline [extracellular] + 2 H+ [cytosol] + 2 Pi [cytosol]. MAR07635, encoded by SLC18A1 or SLC18A2.
- 1-methylnicotinamide [cytosol] + ATP [cytosol] + H2O [cytosol] → 1-methylnicotinamide [extracellular] + ADP [cytosol] + H+ [cytosol] + Pi [cytosol]. MAR07679, no gene assigned. Closed in the default model.
- 1-methylnicotinamide [cytosol] ⇌ 1-methylnicotinamide [extracellular]. MAR09618, encoded by SLC22A2 or SLC22A1.
- cys-gly [extracellular] + 2 H+ [extracellular] → cys-gly [cytosol] + 2 H+ [cytosol]. MAR07680, encoded by SLC15A1 or SLC15A2. Closed in the default model.
- PNP [cytosol] → PNP [extracellular]. MAR07690, no gene assigned. Closed in the default model.
- ATP [cytosol] + cAMP [cytosol] + H2O [cytosol] → ADP [cytosol] + cAMP [extracellular] + H+ [cytosol] + Pi [cytosol]. MAR07691, encoded by ABCC5 or ABCC11 or ABCC4.
- ATP [cytosol] + cGMP [cytosol] + H2O [cytosol] → ADP [cytosol] + cGMP [extracellular] + H+ [cytosol] + Pi [cytosol]. MAR07692, encoded by ABCC5 or ABCC11 or ABCC4.
- heme [cytosol] → heme [extracellular]. MAR07735, encoded by SLC46A1. PMID 17129779. Closed in the default model.
- NAD+ [cytosol] → NAD+ [extracellular]. MAR07774, no gene assigned.
- ADP [cytosol] → ADP [extracellular]. MAR07781, no gene assigned. Closed in the default model.
- CTP [cytosol] → CTP [extracellular]. MAR07787, no gene assigned. Closed in the default model.
- CO [cytosol] ⇌ CO [extracellular]. MAR07798, no gene assigned.
- ethanolamine [cytosol] ⇌ ethanolamine [extracellular]. MAR07896, no gene assigned.
- ITP [cytosol] ⇌ ITP [extracellular]. MAR07898, no gene assigned.
- dITP [cytosol] ⇌ dITP [extracellular]. MAR07900, no gene assigned.
- malonate [cytosol] → malonate [extracellular]. MAR07903, no gene assigned. Closed in the default model.
- Na+ [extracellular] + selenate [extracellular] → Na+ [cytosol] + selenate [cytosol]. MAR07904, encoded by SLC13A1.
- ADP-ribose [cytosol] → ADP-ribose [extracellular]. MAR07905, encoded by CD38. Closed in the default model.
- dihydroneopterin [cytosol] → dihydroneopterin [extracellular]. MAR07906, no gene assigned. Closed in the default model.
- 6beta-hydroxytestosterone [cytosol] → 6beta-hydroxytestosterone [extracellular]. MAR07961, no gene assigned. Closed in the default model.
- ATP [cytosol] + estrone-glucuronide [cytosol] + H2O [cytosol] → ADP [cytosol] + estrone-glucuronide [extracellular] + H+ [cytosol] + Pi [cytosol]. MAR07964, encoded by ABCC3. Closed in the default model.
- androsterone-glucuronide [cytosol] + ATP [cytosol] + H2O [cytosol] → ADP [cytosol] + androsterone-glucuronide [extracellular] + H+ [cytosol] + Pi [cytosol]. MAR07967, encoded by ABCC1.
- 5alpha-dihydrotestosterone-sulfate [cytosol] → 5alpha-dihydrotestosterone-sulfate [extracellular]. MAR07975, no gene assigned. Closed in the default model.
- testosterone sulfate [cytosol] → testosterone sulfate [extracellular]. MAR07979, no gene assigned. Closed in the default model.
- ATP [cytosol] + etiocholan-3alpha-ol-17-one 3-glucuronide [cytosol] + H2O [cytosol] → ADP [cytosol] + etiocholan-3alpha-ol-17-one 3-glucuronide [extracellular] + H+ [cytosol] + Pi [cytosol]. MAR07982, encoded by ABCC1.
- 16-glucuronide-estriol [cytosol] + ATP [cytosol] + H2O [cytosol] → 16-glucuronide-estriol [extracellular] + ADP [cytosol] + H+ [cytosol] + Pi [cytosol]. MAR07986, encoded by ABCC1.
- 5alpha-dihydrotestosterone-glucuronide [cytosol] + ATP [cytosol] + H2O [cytosol] → 5alpha-dihydrotestosterone-glucuronide [extracellular] + ADP [cytosol] + H+ [cytosol] + Pi [cytosol]. MAR07990, encoded by ABCC1.
- vitamin D2 [cytosol] ⇌ vitamin D2 [extracellular]. MAR07994, no gene assigned.
- 25-hydroxyvitamin D2 [cytosol] ⇌ 25-hydroxyvitamin D2 [extracellular]. MAR07997, no gene assigned.
- calcidiol [cytosol] ⇌ calcidiol [extracellular]. MAR08010, no gene assigned.
- [protein]-L-lysine [cytosol] → [protein]-L-lysine [extracellular]. MAR08023, no gene assigned. Closed in the default model.
- [protein]-L-lysine [extracellular] → [protein]-L-lysine [nucleus]. Peptide (Lysine) Nuclear Transport via Diffusion (EC 3.1.4.17), no gene assigned. Closed in the default model.
- [protein]-L-lysine [cytosol] ⇌ [protein]-L-lysine [nucleus]. MAR08024, no gene assigned.
- debrisoquin [cytosol] ⇌ debrisoquin [extracellular]. MAR08031, encoded by SLC22A2.
- 4-hydroxy-debrisoquine [cytosol] ⇌ 4-hydroxy-debrisoquine [extracellular]. MAR08033, no gene assigned.
- 4-nitrocatechol [cytosol] → 4-nitrocatechol [extracellular]. MAR08035, no gene assigned. Closed in the default model.
- coumarin [cytosol] → coumarin [extracellular]. MAR08039, no gene assigned. Closed in the default model.
- umbelliferone [cytosol] → umbelliferone [extracellular]. MAR08041, no gene assigned. Closed in the default model.
- antipyrine [cytosol] ⇌ antipyrine [extracellular]. MAR08042, no gene assigned.
- edaravone [cytosol] ⇌ edaravone [extracellular]. MAR08044, no gene assigned.
- omeprazole [cytosol] ⇌ omeprazole [extracellular]. MAR08045, no gene assigned.
- 5-hydroxy-omeprazole [cytosol] ⇌ 5-hydroxy-omeprazole [extracellular]. MAR08047, no gene assigned.
- paclitaxel [cytosol] → paclitaxel [extracellular]. MAR08048, no gene assigned. Closed in the default model.
- 6-hydroxypaclitaxel [cytosol] → 6-hydroxypaclitaxel [extracellular]. MAR08050, no gene assigned. Closed in the default model.
- tolbutamide [cytosol] → tolbutamide [extracellular]. MAR08051, no gene assigned. Closed in the default model.
- 4-hydroxy-tolbutamide [cytosol] → 4-hydroxy-tolbutamide [extracellular]. MAR08053, no gene assigned. Closed in the default model.
- nifedipine [cytosol] → nifedipine [extracellular]. MAR08054, no gene assigned. Closed in the default model.
- hydroxy-nifedipine [cytosol] → hydroxy-nifedipine [extracellular]. MAR08056, no gene assigned. Closed in the default model.
- ebastine [cytosol] → ebastine [extracellular]. MAR08057, no gene assigned. Closed in the default model.
- hydroxylated-ebastine [cytosol] → hydroxylated-ebastine [extracellular]. MAR08061, no gene assigned. Closed in the default model.
- deoxyribose [cytosol] → deoxyribose [extracellular]. MAR08073, no gene assigned. Closed in the default model.
- 2-methylcitrate [cytosol] ⇌ 2-methylcitrate [extracellular]. MAR08079, no gene assigned.
- 3,4-dihydroxyphenylethyleneglycol [cytosol] ⇌ 3,4-dihydroxyphenylethyleneglycol [extracellular]. MAR08080, no gene assigned.
- norepinephrine sulfate [cytosol] → norepinephrine sulfate [extracellular]. MAR08095, no gene assigned.
- 4-nitrophenyl-sulfate [cytosol] → 4-nitrophenyl-sulfate [extracellular]. MAR08101, no gene assigned. Closed in the default model.
- 4-pyridoxate [cytosol] + ATP [cytosol] + H2O [cytosol] → 4-pyridoxate [extracellular] + ADP [cytosol] + H+ [cytosol] + Pi [cytosol]. MAR08103, no gene assigned.
- 5-alpha-dihydrotestosterone [cytosol] ⇌ 5-alpha-dihydrotestosterone [extracellular]. MAR08104, no gene assigned.
- gal-glcnac-gal-globoside [cytosol] → gal-glcnac-gal-globoside [extracellular]. MAR08154, no gene assigned. Closed in the default model.
- sialyl(1,3)-sialyl(2,6)-galactosylgloboside [cytosol] → sialyl(1,3)-sialyl(2,6)-galactosylgloboside [extracellular]. MAR08158, no gene assigned. Closed in the default model.
- sialyl(2,3)-sialyl(2,6)-galactosylgloboside [cytosol] → sialyl(2,3)-sialyl(2,6)-galactosylgloboside [extracellular]. MAR08161, no gene assigned. Closed in the default model.
- disialylgalactosylgloboside [cytosol] → disialylgalactosylgloboside [extracellular]. MAR08164, no gene assigned. Closed in the default model.
- digalactosylceramidesulfate [cytosol] → digalactosylceramidesulfate [extracellular]. MAR08214, no gene assigned. Closed in the default model.
- fucosyl-galactosylgloboside [cytosol] → fucosyl-galactosylgloboside [extracellular]. MAR08223, no gene assigned. Closed in the default model.
- acetyl-CoA [cytosol] → acetyl-CoA [Golgi apparatus]. MAR08225, encoded by SLC33A1. Closed in the default model.